571.706 (emmamglass/ProbioticsAndWomensHealth): Valine, leucine and isoleucine biosynthesis
Organism: Klebsiella oxytoca
18 reactions and 22 genes.
The model file names no subsystems; reactions are grouped by the subsystem or pathway that their identifiers have in BiGG, VMH, KEGG or MetaCyc, so a group may be only a fragment of its pathway.
The model names genes by KEGG entries, such as kox:KOX_10850. These are probably homologs, not this organism's own genes.

1. (2R,3S)-3-isopropylmalate:NAD+ oxidoreductase, EC 1.1.1.85
   3-Isopropylmalate + NAD <-> 2-isopropyl-3-oxosuccinate + NADH + H+  (cytosol)
   Genes: kox:KOX_10850

2. (S)-2-acetolactate pyruvate-lyase (carboxylating), EC 2.2.1.6, 4.1.3.18
   2 Pyruvate + H+ -> CO2 + (2S)-2-hydroxy-2-methyl-3-oxobutanoate  (cytosol)
   Genes: kox:KOX_10870 or koe:A225_0134 or kox:KOX_10865 or koc:AB185_07465 or eae:EAE_01745 or koc:AB185_06330 or koe:A225_3353 or klw:DA718_00430 or rub:GBA63_11955

3. (R)-2,3-Dihydroxy-3-methylbutanoate:NADP+ oxidoreductase (isomerizing), EC 1.1.1.86
   NADPH + H+ + (2S)-2-hydroxy-2-methyl-3-oxobutanoate <-> NADP + (2R)-2,3-dihydroxy-3-methylbutanoate  (cytosol)
   Genes: rpln:B1209_26160

4. (R)-2,3-Dihydroxy-3-methylbutanoate hydro-lyase, EC 4.2.1.9
   (2R)-2,3-dihydroxy-3-methylbutanoate -> H2O + 3-Methyl-2-oxobutanoate  (cytosol)
   Genes: koc:AB185_06315

5. 2-Isopropylmalate Synthase, EC 2.3.3.13, 4.1.3.12
   3-Methyl-2-oxobutanoate + H2O + Acetyl-CoA -> 2-Isopropylmalate + CoA + H+  (cytosol)
   Genes: bpb:bpr_I2255 or rto:RTO_21930 or rho:RHOM_13905 or kll:BJF97_22660 or kox:KOX_10855

6. Isopropylmalate Isomerase, EC 4.2.1.33
   2-Isopropylmalate <-> H2O + 2-Isopropylmaleate  (cytosol)
   Genes: kox:KOX_10840 or koc:AB185_31595

7. Isopropylmalate Isomerase, EC 4.2.1.33
   3-Isopropylmalate <-> 2-Isopropylmaleate + H2O  (cytosol)
   Genes: kox:KOX_10840 or koc:AB185_31595

8. Valine--Pyruvate Aminotransferase, EC 2.6.1.66
   Pyruvate + L-Valine <-> L-Alanine + 3-Methyl-2-oxobutanoate  (cytosol)
   Genes: kox:KOX_05660 or kox:KOX_26405

9. (S)-2-Acetolactate methylmutase, EC 1.1.1.86, 5.4.99.3
   (2S)-2-hydroxy-2-methyl-3-oxobutanoate <-> 2-Oxo-3-hydroxyisovalerate  (cytosol)
   Genes: rpln:B1209_26160

10. (R)-2,3-Dihydroxy-3-methylbutanoate:NADP+ oxidoreductase, EC 1.1.1.86
   NADP + 2,3-Dihydroxy-isovalerate <-> NADPH + H+ + 2-Oxo-3-hydroxyisovalerate  (cytosol)
   Genes: rpln:B1209_26160

11. (R)-2-Methylmalate Hydro-Lyase, EC 4.2.1.35
   D-Citramalate <-> H2O + Citraconate  (cytosol)
   Genes: kox:KOX_10840 or koc:AB185_31595

12. 2-methylmaleate hydratase
   Citraconate + H2O <-> D-erythro-3-Methylmalate  (cytosol)
   Genes: kox:KOX_10840 or koc:AB185_31595

13. (2R,3S)-3-methylmalate:NAD+ oxidoreductase, EC 1.1.1.85
   D-erythro-3-Methylmalate + NAD -> NADH + CO2 + 2-Oxobutyrate  (cytosol)
   Genes: kox:KOX_10850

14. Acetolactate Synthase, EC 2.2.1.6
   Pyruvate + H+ + 2-Oxobutyrate <-> CO2 + 2-Aceto-2-hydroxybutanoate  (cytosol)
   Genes: kox:KOX_10870 or koe:A225_0134 or kox:KOX_10865 or koc:AB185_07465 or eae:EAE_01745 or koc:AB185_06330 or koe:A225_3353 or klw:DA718_00430 or rub:GBA63_11955

15. (S)-2-Aceto-2-hydroxybutanoate:NADP+ oxidoreductase (isomerizing), EC 1.1.1.86, 5.4.99.3
   2-Aceto-2-hydroxybutanoate <-> (R)-3-Hydroxy-3-methyl-2-oxopentanoate  (cytosol)
   Genes: rpln:B1209_26160

16. (R)-2,3-Dihydroxy-3-methylpentanoate:NADP+ oxidoreductase, EC 1.1.1.86
   NADP + 2,3-Dihydroxy-3-methylvalerate <-> NADPH + H+ + (R)-3-Hydroxy-3-methyl-2-oxopentanoate  (cytosol)
   Genes: rpln:B1209_26160

17. Dihydroxy-Acid Dehydratase, EC 4.2.1.9
   2,3-Dihydroxy-3-methylvalerate -> H2O + 3MOP  (cytosol)
   Genes: koc:AB185_06315

18. L-Isoleucine:NAD+ oxidoreductase(deaminating), EC 1.4.1.9
   L-Isoleucine + H2O + NAD <-> 3MOP + NADH + NH3 + H+  (cytosol)
   Genes: blas:BSY18_22